One subsystem of ModelinRefCondition_dgdg161_c (bgoli/cbmpy-dev), a genome-scale metabolic model of an organism or community that the file does not name: 7 reactions.
The model file names no subsystems; reactions are grouped by the subsystem or pathway that their identifiers have in BiGG, VMH, KEGG or MetaCyc, so a group may be only a fragment of its pathway.

- NADP+ + Isocitrate -> CO2 + NADPH + 2-Oxoglutarate in the cytosol. isocitrate dehydrogenase (NADP), no gene assigned.
- 2-Oxoglutarate + H+ -> CO2 + Succinic semialdehyde in the cytosol. 2 oxoglutarate decarboxylase (EC 4.1.1.71), no gene assigned.
- Succinate [cytosol] + FAD [cytosol] <-> FADH2 [extracellular space] + Fumarate [cytosol]. Succinate dehydrogenase (EC 1.3.5.1), no gene assigned.
- H2O + Fumarate <-> L-Malate in the cytosol. fumarase (EC 4.2.1.2), no gene assigned.
- NAD+ + L-Malate <-> H+ + NADH + Oxaloacetate in the cytosol. malate dehydrogenase (EC 1.1.1.299, 1.1.1.37), no gene assigned.
- H2O + Acetyl-CoA + Oxaloacetate -> H+ + CoA + Citrate in the cytosol. citrate synthase (EC 2.3.3.1, 2.3.3.16, 2.3.3.3), no gene assigned.
- ATP + CoA + Succinate <-> ADP + Phosphate + Succinyl-CoA in the cytosol. succinyl-CoA synthetase (ADP-forming) (EC 6.2.1.5), no gene assigned.

Subsystem: Citric Acid Cycle